One subsystem of blankName (saracardoso/Metabolic_Models), a genome-scale metabolic model of Homo sapiens: 19 reactions and 33 genes.

- [protein] + serine => [protein]-L-serine + H2O in the cytosol. MAR07197, no gene assigned. Closed in the default model.
- [protein]-L-serine + UDP-N-acetyl-D-galactosamine => H+ + Tn-antigen + UDP in the Golgi apparatus. MAR07436 (EC 2.4.1.41), encoded by GALNT16 or GALNTL5 or GALNT7 or GALNT18 or GALNT3 or GALNT12 or GALNT8 or GALNT15 or GALNT5 or GALNT6 or GALNT1 or GALNT2 or GALNT13 or GALNT14 or GALNT10 or GALNTL6 or GALNT11 or GALNT9 or GALNT17 or GALNT4 or POC1B-GALNT4.
- Tn-antigen + UDP-N-acetylglucosamine => core 3 + H+ + UDP in the Golgi apparatus. MAR07174 (EC 2.4.1.147), encoded by B3GNT6.
- core 3 + UDP-N-acetylglucosamine => core 4 + H+ + UDP in the Golgi apparatus. MAR07175 (EC 2.4.1.148), encoded by GCNT3 or B3GNT6.
- Tn-antigen + UDP-N-acetylglucosamine => G00031 + H+ + UDP in the Golgi apparatus. MAR07180 (EC 2.4.1.102), encoded by GCNT3 or GCNT4 or GCNT1. Closed in the default model.
- G00031 + UDP-galactose => G00032 + H+ + UDP in the Golgi apparatus. MAR07181 (EC 2.4.1.-), encoded by B4GALT5. Closed in the default model.
- CMP-N-acetylneuraminate + Tn-antigen => CMP + H+ + sialyl-Tn antigen in the Golgi apparatus. MAR07183 (EC 2.4.99.3), encoded by ST6GALNAC1.
- Tn-antigen + UDP-galactose => H+ + T-antigen + UDP in the Golgi apparatus. MAR07438 (EC 2.4.1.122), encoded by C1GALT1 or C1GALT1C1.
- CMP-N-acetylneuraminate + T-antigen => CMP + H+ + sialyl-T antigen in the Golgi apparatus. MAR07171 (EC 2.4.99.4), encoded by ST3GAL1 or ST3GAL4 or ST3GAL2.
- CMP-N-acetylneuraminate + sialyl-T antigen => CMP + disialyl-T antigen + H+ in the Golgi apparatus. MAR07172 (EC 2.4.99.3), encoded by ST6GALNAC1.
- T-antigen + UDP-N-acetylglucosamine => core 2 + H+ + UDP in the Golgi apparatus. MAR07440 (EC 2.4.1.102), encoded by GCNT3 or GCNT4 or GCNT1.
- core 2 + UDP-N-acetylglucosamine => glcnac-alpha-1,4-core 2 + H+ + UDP in the Golgi apparatus. MAR08255 (EC 2.4.1.-), encoded by A4GNT. Closed in the default model.
- T-antigen + UDP-N-acetylglucosamine => glcnac-alpha-1,4-core 1 + H+ + UDP in the Golgi apparatus. MAR08254 (EC 2.4.1.-), encoded by A4GNT. Closed in the default model.
- Tn-antigen + UDP-N-acetyl-D-galactosamine => core 5 + H+ + UDP in the Golgi apparatus. MAR08256, no gene assigned. Closed in the default model.
- Tn-antigen + UDP-N-acetylglucosamine => core 6 + H+ + UDP in the Golgi apparatus. MAR08257, encoded by GCNT1. Closed in the default model.
- core 6 + UDP-galactose => F1alpha + H+ + UDP in the Golgi apparatus. MAR08258, no gene assigned. Closed in the default model.
- Tn-antigen + UDP-N-acetyl-D-galactosamine => core 7 + H+ + UDP in the Golgi apparatus. MAR08260, no gene assigned. Closed in the default model.
- Tn-antigen + UDP-galactose => core 8 + H+ + UDP in the Golgi apparatus. MAR08261, no gene assigned. Closed in the default model.
- UDP-N-acetyl-D-galactosamine + Protein-Linked Serine Or Threonine Residue (O-Glycosylation Site) => H+ + Tn-antigen + UDP in the Golgi apparatus. Galnac Transferase, Golgi Apparatus (EC 2.4.1.41), encoded by GALNT7 or GALNT3 or GALNT12 or GALNT8 or GALNT15 or GALNT5 or GALNT6 or GALNT1 or GALNT2 or GALNT13 or GALNT14 or GALNT10 or GALNT11 or GALNT9 or GALNT4. PMID 10767557, 12417297, 12507512, 12634319, 15147861, 9765313. Closed in the default model.

Subsystem: O-glycan metabolism